Path2Models BMID000000142561: Thiamine metabolism
Organism: Chlamydia psittaci Mat116
4 reactions and 6 genes.
The model assigns no subsystems; reactions are grouped by the KEGG pathway of their KEGG reaction, so a group may be only a fragment of its pathway. Arrows are two-way because the pipeline did not curate directions.

1. L-cysteine:[ThiI] sulfurtransferase, EC 2.8.1.7
   L-cysteine zwitterion + [Enzyme]-cysteine <=> L-alanine zwitterion + [Enzyme]-S-sulfanylcysteine  (intracellular)
   Genes: AO9_00280 or AO9_02100 or AO9_04650

2. ATP:4-methyl-5-(2-hydroxyethyl)-thiazole 2-phosphotransferase, EC 2.7.1.50
   H(+) + ADP + 4-methyl-5-(2-phosphonatooxyethyl)thiazole(2-) <=> ATP + 5-(2-hydroxyethyl)-4-methylthiazole  (intracellular)
   Genes: AO9_01100

3. 2-methyl-4-amino-5-hydroxymethylpyrimidine-diphosphate:4-methyl-5-(2-phosphoethyl)-thiazole 2-methyl-4-aminopyridine-5-methenyltransferase, EC 2.5.1.3
   H(+) + 2-Methyl-4-amino-5-hydroxymethylpyrimidine diphosphate + 4-methyl-5-(2-phosphonatooxyethyl)thiazole(2-) <=> diphosphate(3-) + thiamine(1+) monophosphate(2-)  (intracellular)
   Genes: AO9_01095

4. 1-Deoxy-D-xylulose-5-phosphate pyruvate-lyase (carboxylating), EC 2.2.1.7
   H(+) + pyruvate + D-glyceraldehyde 3-phosphate <=> CO(2) + 1-deoxy-D-xylulose 5-phosphate(2-)  (intracellular)
   Genes: AO9_01630